# Cardiolipin Biosynthesis CL(16:0/22:5(7Z,10Z,13Z,16Z,19Z)/22:5(4Z,7Z,10Z,13Z,16Z)/18:0) (SMP0068878, PW069891)

Organism: Mus musculus
Category: Metabolic

## Description
Cardiolipin (CL) is an important component of the inner mitochondrial membrane where it constitutes about 20% of the total lipid composition. It is essential for the optimal function of numerous enzymes that are involved in mitochondrial energy metabolism (Wikipedia). Cardiolipin biosynthesis occurs mainly in the mitochondria, but there also exists an alternative synthesis route for CDP-diacylglycerol that takes place in the endoplasmic reticulum. This second route may supplement this pathway. All membrane-localized enzymes are coloured dark green in the image. First, dihydroxyacetone phosphate (or glycerone phosphate) from glycolysis is used by the cytosolic enzyme glycerol-3-phosphate dehydrogenase [NAD(+)] to synthesize sn-glycerol 3-phosphate. Second, the mitochondrial outer membrane enzyme glycerol-3-phosphate acyltransferase esterifies an acyl-group to the sn-1 position of sn-glycerol 3-phosphate to form 1-acyl-sn-glycerol 3-phosphate (lysophosphatidic acid or LPA). Third, the enzyme 1-acyl-sn-glycerol-3-phosphate acyltransferase converts LPA into phosphatidic acid (PA or 1,2-diacyl-sn-glycerol 3-phosphate) by esterifying an acyl-group to the sn-2 position of the glycerol backbone. PA is then transferred to the inner mitochondrial membrane to continue cardiolipin synthesis. Fourth, magnesium-dependent phosphatidate cytidylyltransferase catalyzes the conversion of PA into CDP-diacylglycerol. Fifth, CDP-diacylglycerol--glycerol-3-phosphate 3-phosphatidyltransferase synthesizes phosphatidylglycerophosphate (PGP). Sixth, phosphatidylglycerophosphatase and protein-tyrosine phosphatase dephosphorylates PGP to form phosphatidylglycerol (PG). Last, cardiolipin synthase catalyzes the synthesis of cardiolipin by transferring a phosphatidyl group from a second CDP-diacylglycerol to PG. It requires a divalent metal cation cofactor.

## Reactions and transport
1. NADH + Dihydroxyacetone phosphate + Hydrogen Ion => NAD + Glycerol 3-phosphate; catalyst: Glycerol-3-phosphate dehydrogenase [NAD(+)], cytoplasmic (Gpd1)
2. Palmityl-CoA + Glycerol 3-phosphate => Coenzyme A + LPA(16:0/0:0); catalyst: Glycerol-3-phosphate acyltransferase 1, mitochondrial (Gpam)
3. Clupanodonoyl-CoA + LPA(16:0/0:0) => Coenzyme A + PA(16:0/22:5(7Z,10Z,13Z,16Z,19Z)); catalyst: 1-acyl-sn-glycerol-3-phosphate acyltransferase epsilon (Agpat5)
4. Transport: PA(16:0/22:5(7Z,10Z,13Z,16Z,19Z)) [Mitochondrial Outer Membrane] => PA(16:0/22:5(7Z,10Z,13Z,16Z,19Z)) [Mitochondrial Inner Membrane]
5. PA(16:0/22:5(7Z,10Z,13Z,16Z,19Z)) + Cytidine triphosphate => CDP-DG(16:0/22:5(7Z,10Z,13Z,16Z,19Z)) + Pyrophosphate; catalyst: Phosphatidate cytidylyltransferase 2 (Cds2); EC 2.7.7.41
6. CDP-DG(16:0/22:5(7Z,10Z,13Z,16Z,19Z)) + Glycerol 3-phosphate => Cytidine monophosphate + PGP(16:0/22:5(7Z,10Z,13Z,16Z,19Z)); catalyst: CDP-diacylglycerol--glycerol-3-phosphate 3-phosphatidyltransferase, mitochondrial (Pgs1); EC 2.7.8.5
7. Water + PGP(16:0/22:5(7Z,10Z,13Z,16Z,19Z)) => PG(16:0/22:5(7Z,10Z,13Z,16Z,19Z)) + Phosphate; catalyst: Phosphatidylglycerophosphatase and protein-tyrosine phosphatase 1 (Ptpmt1)
8. CDP-DG(22:5(4Z,7Z,10Z,13Z,16Z)/18:0) + PG(16:0/22:5(7Z,10Z,13Z,16Z,19Z)) => Cytidine monophosphate + CL(16:0/22:5(7Z,10Z,13Z,16Z,19Z)/22:5(4Z,7Z,10Z,13Z,16Z)/18:0); catalyst: Cardiolipin synthase (CMP-forming) (Crls1)

## Linked pathways
Glycolysis via Dihydroxyacetone phosphate

## Proteins
Glycerol-3-phosphate acyltransferase 1, mitochondrial (Gpam, Q61586); Phosphatidylglycerophosphatase and protein-tyrosine phosphatase 1 (Ptpmt1, Q66GT5); CDP-diacylglycerol--glycerol-3-phosphate 3-phosphatidyltransferase, mitochondrial (Pgs1, Q8BHF7); Phosphatidate cytidylyltransferase 2 (Cds2, Q99L43); 1-acyl-sn-glycerol-3-phosphate acyltransferase epsilon (Agpat5, Q9D1E8); Cardiolipin synthase (CMP-forming) (Crls1, Q80ZM8); Glycerol-3-phosphate dehydrogenase [NAD(+)], cytoplasmic (Gpd1, P13707)

## Metabolites
CDP-DG(16:0/22:5(7Z,10Z,13Z,16Z,19Z)); CDP-DG(22:5(4Z,7Z,10Z,13Z,16Z)/18:0); CL(16:0/22:5(7Z,10Z,13Z,16Z,19Z)/22:5(4Z,7Z,10Z,13Z,16Z)/18:0); Clupanodonoyl-CoA; Coenzyme A; Cytidine monophosphate; Cytidine triphosphate; Dihydroxyacetone phosphate; Glycerol 3-phosphate; Hydrogen Ion; LPA(16:0/0:0); NAD; NADH; PA(16:0/22:5(7Z,10Z,13Z,16Z,19Z)); PG(16:0/22:5(7Z,10Z,13Z,16Z,19Z)); PGP(16:0/22:5(7Z,10Z,13Z,16Z,19Z)); Palmityl-CoA; Phosphate; Pyrophosphate; Water